One subsystem of Allomuricauda_algicola (AuReMe/HoloInteract), a genome-scale metabolic model of Flagellimonas algicola: 6 reactions and 1 gene.

- an N-terminal-L-methionyl-L-alanyl-[protein] + H2O => an N-terminal L-alanyl-[protein] + L-methionine in the cytosol. type I methionyl aminopeptidase, encoded by FGG15_RS16585.
- an N-terminal-L-methionyl-L-cysteinyl-[protein] + H2O => an N-terminal L-cysteinyl-[protein] + L-methionine in the cytosol. type I methionyl aminopeptidase, encoded by FGG15_RS16585.
- an N-terminal-L-methionyl-glycyl-[protein] + H2O => an N-terminal glycyl-[protein] + L-methionine in the cytosol. type I methionyl aminopeptidase, encoded by FGG15_RS16585.
- an N-terminal-L-methionyl-L-seryl-[protein] + H2O => an N-terminal L-seryl-[protein] + L-methionine in the cytosol. type I methionyl aminopeptidase, encoded by FGG15_RS16585.
- an N-terminal-L-methionyl-L-threonyl-[protein] + H2O => an N-terminal L-threonyl-[protein] + L-methionine in the cytosol. type I methionyl aminopeptidase, encoded by FGG15_RS16585.
- an N-terminal-L-methionyl-L-valyl-[protein] + H2O => an N-terminal L-valyl-[protein] + L-methionine in the cytosol. type I methionyl aminopeptidase, encoded by FGG15_RS16585.

Subsystem: Ac/N-end rule pathway